Pathway: Sulfur cycle - Campylobacter jejuni subsp. jejuni 81116
KEGG pathway cju01320
Organism: Campylobacter jejuni subsp. jejuni 81116 (Prokaryotes > Bacteria > Campylobacterota > Campylobacter)
Genes are placed on KEGG's reference pathway by orthology. The organism may not use every step.
Class: Pathway map

[Reactions]
- Sulfate => Adenylyl sulfate. ATP + Sulfate <=> Diphosphate + Adenylyl sulfate (R00529, EC 2.7.7.4). Catalysed by sulfate adenylyltransferase: C8J_1510.
- Thiosulfate => Tetrathionate. 2 Thiosulfate + 2 Ferricytochrome c <=> Tetrathionate + 2 Ferrocytochrome c (R00029, EC 1.8.2.2). Catalysed by thiosulfate dehydrogenase: C8J_0815.
- Hydrogen sulfide => L-Cysteine. O-Acetyl-L-serine + Hydrogen sulfide <=> L-Cysteine + Acetate (R00897, EC 2.5.1.47). Catalysed by cysteine synthase: cysM (C8J_0848).

[Modules complete in this genome]
- Cysteine biosynthesis, serine => cysteine (M00021)
